One subsystem of CC (cumbof/muODE), a genome-scale metabolic model of an organism or community that the file does not name: 4 reactions and 8 genes.

reaction | equation | compartment | EC | gene rule | PMID
ATP phosphohydrolase (protein-secreting) | H2O + ATP → Phosphate + H+ + ADP | cytosol | 7.1.2.2 | CP102277_1_2215 or CP102277_1_3063 or CP102277_1_373 or CP102277_1_1980 or CP102277_1_2808 or CP102277_1_89 | -
UTP:ammonia ligase(ADP-forming) | ATP + NH3 + UTP → Phosphate + 2 H+ + ADP + CTP | cytosol | 6.3.4.2 | CP102277_1_2187 | -
UTP:L-glutamine amido-ligase (ADP-forming) | H2O + ATP + L-Glutamine + UTP → Phosphate + 2 H+ + ADP + L-Glutamate + CTP | cytosol | 6.3.4.2 | CP102277_1_2187 | -
dCDP nucleotidohydrolase | H2O + dCDP → Phosphate + 2 H+ + dCMP | cytosol | 3.6.1.9, 3.6.1.12, 3.6.1.65 | CP102277_1_2390 | -

Subsystem: UTP and CTP dephosphorylation I